One subsystem of AGORA2 Escherichia coli 96 0107, a genome-scale metabolic model of Escherichia coli 96 0107, version 2.01: 37 reactions and 40 genes.

- 2-Aryl-2-methylmalonate + H+ <-> 2-Arylpropionate + CO2 in the cytosol. 2-Aryl-2-methylmalonate carboxy-lyase, encoded by WP_001283490.1 or BD89_RS09470.
- Aldophosphamide + H+ + NADH <-> Alcophosphamide + NAD+ in the cytosol. alcophosphamide:NAD+ oxidoreductase, encoded by BD89_RS03595 or BD89_RS21725 or BD89_RS14495 or BD89_RS15900 or BD89_RS00105.
- H2O + NAD+ + o-Formylbenzoic acid <-> 2 H+ + NADH + Phthalate in the cytosol. 2-carboxybenzaldehyde dehydrogenase, encoded by WP_000799956.1 or BD89_RS04555.
- Cyclohexylamine + H2O + O2 -> Cyclohexanone + Hydrogen peroxide + Ammonium in the cytosol. Cyclohexylamine:oxygen oxidoreductase (deaminating), encoded by BD89_RS08510 or WP_001094279.1.
- (1-Hydroxycyclohexan-1-yl)acetyl-CoA <-> Acetyl-CoA + Cyclohexanone + H+ in the cytosol. (1-Hydroxycyclohexan-1-yl)acetyl-CoA cyclohexanone-lyase, encoded by WP_001013510.1 or BD89_RS21585.
- 6-Oxohexanoate + H+ <-> Cyclohexan-1,2-dione + H2O in the cytosol. cyclohexane-1,2-dione acylhydrolase (decyclizing), encoded by BD89_RS10575.
- cis-2-Chlorodienelactone <-> trans-2-Chlorodienelactone in the cytosol. cis-2-Chloro-4-carboxymethylenebut-2-en-1,4-olide cis-trans-isomerase, encoded by BD89_RS10580 or WP_001303591.1.
- cis-3-Chloro-2-propene-1-ol + NAD+ <-> cis-3-Chloroallyl aldehyde + H+ + NADH in the cytosol. cis-3-Chloro-2-propene-1-ol:NAD+ oxidoreductase, encoded by BD89_RS00105 or BD89_RS14495 or BD89_RS15900 or BD89_RS21725 or BD89_RS03595.
- Cephalosporin C + H2O <-> Acetate + Deacetylcephalosporin C + H+ in the cytosol. Cephalosporin-C acetylhdrolase, encoded by WP_072140340.1.
- Dichloromethane + H2O <-> 2 Hydrochloric Acid + formaldehyde in the cytosol. Dichloromethane chloride-lyase (chloride-hydrolysing), encoded by BD89_RS02390 or BD89_RS06260 or WP_000281680.1.
- formaldehyde + Mycothiol + NAD+ <-> H+ + NADH + S-Formylmycothiol in the cytosol. formaldehyde:NAD+ oxidoreductase (mycothiol-formylating), encoded by WP_000799956.1 or BD89_RS04555.
- 5,6-Dihydro-5-fluorouracil + H2O <-> alpha-Fluoro-beta-ureidopropionic acid + H+ in the cytosol. 5,6-dihydro-5-fluorouracil amidohydrolase, encoded by BD89_RS00650.
- 5-Deoxy-5-fluorocytidine + H2O + H+ <-> 5-Deoxy-5-fluorouridine + Ammonium in the cytosol. 5-deoxy-5-fluorocytidine aminohydrolase, encoded by BD89_RS20685.
- H2O + N-Formimino-L-aspartate <-> N-Formyl-L-aspartate + Ammonium in the cytosol. N-Formimino-L-aspartate iminohydrolase, encoded by BD89_RS20750.
- 5-Fluorodeoxyuridine + ATP <-> 5-Fluorodeoxyuridine monophosphate + ADP in the cytosol. ATP:5-fluorodeoxyuridine 5-phosphotransferase, encoded by WP_001173673.1.
- 5-Fluorouridine + ATP <-> 5-Fluorouridine monophosphate + ADP in the cytosol. ATP:5-fluorouridine 5-phosphotransferase, encoded by WP_000808389.1 or BD89_RS07540.
- 5-Fluorouracil + H+ + 5-Phospho-alpha-D-ribose 1-diphosphate <-> 5-Fluorouridine monophosphate + Diphosphate in the cytosol. 5-fluorouridine monophosphate:diphosphate phospho-alpha-D-ribosyl-transferase, encoded by BD89_RS09750 or WP_000334221.1.
- ATP + Guanidinoethyl methyl phosphate <-> ADP + H+ + N-Phosphoguanidinoethyl methyl phosphate in the cytosol. ATP:guanidinoethyyl-methyl-phosphate phosphotransferase, encoded by WP_000529576.1 or BD89_RS08885.
- 3-Hydroxyaminophenol <-> Aminohydroquinone in the cytosol. 3-(hydroxyamino)phenol hydroxymutase, encoded by WP_010904532.1.
- 4-Hydroxybenzoylformate + H+ <-> 4-Hydroxybenzaldehyde (iJN746) + CO2 in the cytosol. 4-Hydroxybenzoylformate carboxy-lyase, encoded by BD89_RS12845.
- Chloral Hydrate + H+ + NADH -> Trichloroethanol + H2O + NAD+ in the cytosol. Trichloroethanol:NAD+ Oxidoreductase (EC 1.1.1.1), encoded by BD89_RS00105 or BD89_RS15900 or BD89_RS14495 or BD89_RS21725 or BD89_RS03595.
- 2-Hydroxy-4-hydroxymethyl-benzaldehyde + H2O + NAD+ <-> 4-Hydroxymethylsalicylate + 2 H+ + NADH in the cytosol. 4-Hydroxymethylsalicylaldehyde: NAD+ Oxidoreductase, encoded by BD89_RS04555 or WP_000799956.1.
- 1-Hydroxy-2-naphthaldehyde + H2O + NAD+ <-> 1-Hydroxy-2-naphthoate + 2 H+ + NADH in the cytosol. 1-Hydroxy-2-naphthaldehyde: NAD+ Oxidoreductase, encoded by WP_000799956.1 or BD89_RS04555.
- 6-Oxo-2-hydroxycyclohexane-1-carboxyl-CoA + H2O <-> 3-Hydroxypimelyl-CoA + H+ in the cytosol. 2-hydroxy-6-oxocyclohexane-1-carbonyl-CoA hydrolase (decyclizing), encoded by BD89_RS21570 or BD89_RS10490.
- 4-Hydroxy-5-phenyltetrahydro-1,3-oxazin-2-one + NAD+ <-> 5-Phenyl-1,3-oxazinane-2,4-dione + H+ + NADH in the cytosol. 4-hydroxy-5-phenyltetrahydro-1,3-oxazin-2-one:NAD+ oxidoreductase, encoded by BD89_RS21725 or BD89_RS03595 or BD89_RS00105 or BD89_RS15900 or BD89_RS14495.
- 3-Isopropylbut-3-enoyl-CoA + H2O <-> 3-Isopropylbut-3-enoic acid + CoA + 2 H+ in the cytosol. 3-Isopropylbut-3-enoyl-CoA thioesterase, encoded by BD89_RS21570 or BD89_RS10490.
- 2-Oxocyclohexane-1-carbonyl-CoA + H2O <-> 2 H+ + Pimeloyl-CoA in the cytosol. 2-Ketocyclohexane-1-carboxyl-CoA Hydrolase, encoded by BD89_RS10490 or BD89_RS21570.
- ATP + Deoxy-5-methylcytidylate <-> 5-Methyldeoxycytidine diphosphate + ADP in the cytosol. ATP:5-methyldeoxycytidine-5-phosphate phosphotransferase, encoded by WP_000224573.1.
- H2O + 2-Hydroxy-3-methylbenzaldehyde + NAD+ <-> 3-Methylsalicylate + 2 H+ + NADH in the cytosol. 3-Methylsalicylaldehyde: NAD+ Oxidoreductase, encoded by BD89_RS04555 or WP_000799956.1.
- 1-Naphthaldehyde + H2O + NAD+ <-> alpha-Naphthoic acid + 2 H+ + NADH in the cytosol. 1-Naphthaldehyde: NAD+ Oxidoreductase, encoded by WP_000799956.1 or BD89_RS04555.
- 2-Naphthaldehyde + H2O + NAD+ <-> beta-Naphthoic acid + 2 H+ + NADH in the cytosol. 2-Naphthaldehyde: NAD+ Oxidoreductase, encoded by WP_000799956.1 or BD89_RS04555.
- H2O + Penicillin <-> H+ + Penicilloic acid in the cytosol. Penicillin hydrolase, encoded by BD89_RS00650.
- H2O + Penicillin G -> Benzylpenicilloic acid + H+ in the cytosol. Penicillin G Hydrolase, encoded by BD89_RS00650.
- 2-Phenyl-1,3-propanediol monocarbamate + NAD+ <-> 3-Carbamoyl-2-phenylpropionaldehyde + H+ + NADH in the cytosol. 2-phenyl-1,3-propanediol monocarbamate:NAD+ oxidoreductase, encoded by BD89_RS03595 or BD89_RS21725 or BD89_RS15900 or BD89_RS14495 or BD89_RS00105.
- NAD+ + trans-3-Chloro-2-propene-1-ol <-> H+ + NADH + trans-3-Chloroallyl aldehyde in the cytosol. trans-3-Chloro-2-propene-1-ol:NAD+ oxidoreductase, encoded by BD89_RS21725 or BD89_RS03595 or BD89_RS00105 or BD89_RS14495 or BD89_RS15900.
- 6-Thioinosine 5-monophosphate + H2O + NAD+ <-> 6-Thioxanthine 5-monophosphate + H+ + NADH in the cytosol. 6-thioinosine 5-monophosphate:NAD+ oxidoreductase, encoded by WP_001299507.1.
- ATP + Viomycin <-> ADP + H+ + O-Phosphoviomycin in the cytosol. ATP:viomycin O-phosphotransferase, encoded by WP_000024297.1 or BD89_RS01210 or BD89_RS17635 or WP_000002907.1.

Genes: WP_001283490.1, BD89_RS09470, BD89_RS03595, BD89_RS21725, BD89_RS14495, BD89_RS15900, BD89_RS00105, WP_000799956.1, BD89_RS04555, BD89_RS08510, WP_001094279.1, BD89_RS10575, BD89_RS10580, WP_001303591.1, WP_072140340.1, BD89_RS02390, BD89_RS06260, WP_000281680.1, BD89_RS00650, BD89_RS20685, BD89_RS20750, WP_001173673.1, WP_000808389.1, BD89_RS07540, BD89_RS09750, WP_000334221.1, WP_000529576.1, BD89_RS08885, WP_010904532.1, BD89_RS12845, WP_001013510.1, BD89_RS21585, BD89_RS21570, BD89_RS10490, WP_000224573.1, WP_001299507.1, WP_000024297.1, BD89_RS01210, BD89_RS17635, WP_000002907.1

Subsystem: Xenobiotics metabolism